Biosynthesis of secondary metabolites - Treponema pallidum subsp. pertenue Gauthier
KEGG pathway tpg01110
Organism: Treponema pallidum subsp. pertenue Gauthier (Prokaryotes > Bacteria > Spirochaetota > Treponema)
Derived from the reference map by orthology, which does not show that the pathway is active here.
Class: Pathway map

C5 isoprenoid biosynthesis, non-mevalonate pathway (module M00096, partly present):
1) D-Glyceraldehyde 3-phosphate + Pyruvate <=> 1-Deoxy-D-xylulose 5-phosphate. Pyruvate + D-Glyceraldehyde 3-phosphate <=> 1-Deoxy-D-xylulose 5-phosphate + CO2 (R05636, EC 2.2.1.7). Catalysed by 1-deoxy-D-xylulose-5-phosphate synthase: dxs (TPEGAU_0824).
2) 1-Deoxy-D-xylulose 5-phosphate <=> 2-C-Methyl-D-erythritol 4-phosphate. 2-C-Methyl-D-erythritol 4-phosphate + NADP+ <=> 1-Deoxy-D-xylulose 5-phosphate + NADPH + H+ (R05688, EC 1.1.1.267). Catalysed by 1-deoxy-D-xylulose-5-phosphate reductoisomerase: dxr (TPEGAU_0601).
3) 2-C-Methyl-D-erythritol 4-phosphate <=> 4-(Cytidine 5'-diphospho)-2-C-methyl-D-erythritol. 2-C-Methyl-D-erythritol 4-phosphate + CTP <=> 4-(Cytidine 5'-diphospho)-2-C-methyl-D-erythritol + Diphosphate (R05633, EC 2.7.7.60). Catalysed by 2-C-methyl-D-erythritol 4-phosphate cytidylyltransferase / 2-C-methyl-D-erythritol 2,4-cyclodiphosphate synthase: ispDF (TPEGAU_0512).
4) 4-(Cytidine 5'-diphospho)-2-C-methyl-D-erythritol <=> 2-Phospho-4-(cytidine 5'-diphospho)-2-C-methyl-D-erythritol. 4-(Cytidine 5'-diphospho)-2-C-methyl-D-erythritol + ATP <=> 2-Phospho-4-(cytidine 5'-diphospho)-2-C-methyl-D-erythritol + ADP (R05634, EC 2.7.1.148). Catalysed by 4-diphosphocytidyl-2-C-methyl-D-erythritol kinase: ispE (TPEGAU_0371).
5) 2-Phospho-4-(cytidine 5'-diphospho)-2-C-methyl-D-erythritol <=> 2-C-Methyl-D-erythritol 2,4-cyclodiphosphate. 2-Phospho-4-(cytidine 5'-diphospho)-2-C-methyl-D-erythritol <=> 2-C-Methyl-D-erythritol 2,4-cyclodiphosphate + CMP (R05637, EC 4.6.1.12). Catalysed by 2-C-methyl-D-erythritol 4-phosphate cytidylyltransferase / 2-C-methyl-D-erythritol 2,4-cyclodiphosphate synthase: ispDF.
6) 2-C-Methyl-D-erythritol 2,4-cyclodiphosphate <=> 1-Hydroxy-2-methyl-2-butenyl 4-diphosphate. 2-C-Methyl-D-erythritol 2,4-cyclodiphosphate + 2 Reduced ferredoxin <=> 1-Hydroxy-2-methyl-2-butenyl 4-diphosphate + H2O + 2 Oxidized ferredoxin (R08689, EC 1.17.7.1). Catalysed by (E)-4-hydroxy-3-methylbut-2-enyl-diphosphate synthase: ispG (TPEGAU_0446). Alternatively: 1-Hydroxy-2-methyl-2-butenyl 4-diphosphate + H2O + Oxidized flavodoxin <=> 2-C-Methyl-D-erythritol 2,4-cyclodiphosphate + Reduced flavodoxin (R10859, EC 1.17.7.3). Catalysed by (E)-4-hydroxy-3-methylbut-2-enyl-diphosphate synthase: ispG.
7) 1-Hydroxy-2-methyl-2-butenyl 4-diphosphate <=> Isopentenyl diphosphate. 1-Hydroxy-2-methyl-2-butenyl 4-diphosphate + 2 Reduced ferredoxin + 2 H+ <=> Isopentenyl diphosphate + 2 Oxidized ferredoxin + H2O (R05884, EC 1.17.7.4). Catalysed by 4-hydroxy-3-methylbut-2-en-1-yl diphosphate reductase: ispH (TPEGAU_0547).
8) Isopentenyl diphosphate <=> Dimethylallyl diphosphate. Reaction R01123. No gene is listed for this step.

Further reactions:
  L-Glutamate <=> L-Glutamyl-tRNA(Glu). tRNA(Glu) + L-Glutamate + ATP <=> L-Glutamyl-tRNA(Glu) + Diphosphate + AMP (R05578, EC 6.1.1.17). Catalysed by glutamyl-tRNA synthetase: gltX (TPEGAU_0673).
  2-Phosphoglycolate <=> Glycolate. 2-Phosphoglycolate + H2O <=> Glycolate + Orthophosphate (R01334, EC 3.1.3.18). Catalysed by phosphoglycolate phosphatase: gph (TPEGAU_0554).
  Glycine <=> L-Serine. 5,10-Methylenetetrahydrofolate + Glycine + H2O <=> Tetrahydrofolate + L-Serine (R00945, EC 2.1.2.1). Catalysed by glycine hydroxymethyltransferase: glyA (TPEGAU_0329).
  Riboflavin <=> FMN. ATP + Riboflavin <=> ADP + FMN (R00549, EC 2.7.1.26). Catalysed by riboflavin kinase / FMN adenylyltransferase: ribF (TPEGAU_0888).
  FMN <=> FAD. ATP + FMN <=> Diphosphate + FAD (R00161, EC 2.7.7.2). Catalysed by riboflavin kinase / FMN adenylyltransferase: ribF.
  Anthraniloyl-CoA <=> 2-Methylquinolin-4-ol. Anthraniloyl-CoA + 2 Malonyl-CoA <=> 2-Methylquinolin-4-ol + 3 CO2 + 3 CoA (R12049, EC 2.3.1.-). Catalysed by acyl carrier protein: acpP (TPEGAU_0808).
  L-Methionine <=> S-Adenosyl-L-methionine. Orthophosphate + Diphosphate + S-Adenosyl-L-methionine <=> ATP + L-Methionine + H2O (R00177, EC 2.5.1.6). Catalysed by S-adenosylmethionine synthetase: metK (TPEGAU_0794).
  Amylose <=> Starch (R02110, EC 2.4.1.18). Catalysed by 1,4-alpha-glucan branching enzyme: TPEGAU_0358.
  Phenylpyruvate <=> L-Phenylalanine. L-Phenylalanine + 2-Oxoglutarate <=> Phenylpyruvate + L-Glutamate (R00694, EC 2.6.1.1). Catalysed by aspartate aminotransferase: TPEGAU_0223.
  trans,trans-Farnesyl diphosphate <=> di-trans,poly-cis-Undecaprenyl diphosphate. trans,trans-Farnesyl diphosphate + 8 Isopentenyl diphosphate <=> di-trans,poly-cis-Undecaprenyl diphosphate + 8 Diphosphate (R06447, EC 2.5.1.31). Catalysed by undecaprenyl diphosphate synthase: uppS (TPEGAU_0603).
  trans,trans-Farnesyl diphosphate <=> all-trans-Octaprenyl diphosphate. trans,trans-Farnesyl diphosphate + 5 Isopentenyl diphosphate <=> all-trans-Octaprenyl diphosphate + 5 Diphosphate (R09248, EC 2.5.1.90). Catalysed by octaprenyl-diphosphate synthase: TPEGAU_0683.
  L-Aspartate <=> Oxaloacetate. L-Aspartate + 2-Oxoglutarate <=> Oxaloacetate + L-Glutamate (R00355, EC 2.6.1.1). Catalysed by aspartate aminotransferase: TPEGAU_0223.
  Pyruvate <=> Acetyl-CoA. 2 Reduced ferredoxin + Acetyl-CoA + CO2 + 2 H+ <=> 2 Oxidized ferredoxin + Pyruvate + CoA (R01196, EC 1.2.7.1). Catalysed by pyruvate-ferredoxin/flavodoxin oxidoreductase: TPEGAU_0939.
  Oxaloacetate <=> Phosphoenolpyruvate. GTP + Oxaloacetate <=> GDP + Phosphoenolpyruvate + CO2 (R00431, EC 4.1.1.32). Catalysed by phosphoenolpyruvate carboxykinase (GTP): pckG (TPEGAU_0122).
  Oxaloacetate <=> Phosphoenolpyruvate. ITP + Oxaloacetate <=> IDP + Phosphoenolpyruvate + CO2 (R00726, EC 4.1.1.32). Catalysed by phosphoenolpyruvate carboxykinase (GTP): pckG.
  L-Tyrosine <=> 3-(4-Hydroxyphenyl)pyruvate. L-Tyrosine + 2-Oxoglutarate <=> 3-(4-Hydroxyphenyl)pyruvate + L-Glutamate (R00734, EC 2.6.1.1). Catalysed by aspartate aminotransferase: TPEGAU_0223.
  Dimethylallyl diphosphate <=> tRNA containing 6-isopentenyladenosine. Dimethylallyl diphosphate + tRNA adenine <=> Diphosphate + tRNA containing 6-isopentenyladenosine (R01122, EC 2.5.1.75). Catalysed by tRNA dimethylallyltransferase: miaA (TPEGAU_0637).
  Dimethylallyl diphosphate <=> 1-Hydroxy-2-methyl-2-butenyl 4-diphosphate. Dimethylallyl diphosphate + 2 Oxidized ferredoxin + H2O <=> 1-Hydroxy-2-methyl-2-butenyl 4-diphosphate + 2 Reduced ferredoxin + 2 H+ (R08210, EC 1.17.7.4). Catalysed by 4-hydroxy-3-methylbut-2-en-1-yl diphosphate reductase: ispH.
  L-Glutamate <=> 2-Oxoglutarate. 2 L-Glutamate + NADP+ <=> L-Glutamine + 2-Oxoglutarate + NADPH + H+ (R00114, EC 1.4.1.13). Catalysed by glutamate synthase (NADPH) small chain: gltD (TPEGAU_0735).
  L-Glutamate <=> L-Glutamyl 5-phosphate. ATP + L-Glutamate <=> ADP + L-Glutamyl 5-phosphate (R00239, EC 2.7.2.11). Catalysed by glutamate 5-kinase: proB (TPEGAU_0351).
  3-Phospho-D-glycerate <=> 3-Phospho-D-glyceroyl phosphate. ATP + 3-Phospho-D-glycerate <=> ADP + 3-Phospho-D-glyceroyl phosphate (R01512, EC 2.7.2.3). Catalysed by phosphoglycerate kinase: pgk (TPEGAU_0538).
  2-Phospho-D-glycerate <=> Phosphoenolpyruvate. 2-Phospho-D-glycerate <=> Phosphoenolpyruvate + H2O (R00658, EC 4.2.1.11). Catalysed by enolase 1/2/3: eno (TPEGAU_0817).
  2-Phospho-D-glycerate <=> 3-Phospho-D-glycerate (R01518, EC 5.4.2.11). Catalysed by 2,3-bisphosphoglycerate-dependent phosphoglycerate mutase: TPEGAU_0168.
  L-Proline <=> (S)-1-Pyrroline-5-carboxylate. L-Proline + NAD+ <=> (S)-1-Pyrroline-5-carboxylate + NADH + H+ (R01248, EC 1.5.1.2). Catalysed by pyrroline-5-carboxylate reductase: proC (TPEGAU_0797).
  L-Proline <=> (S)-1-Pyrroline-5-carboxylate. L-Proline + NADP+ <=> (S)-1-Pyrroline-5-carboxylate + NADPH + H+ (R01251, EC 1.5.1.2). Catalysed by pyrroline-5-carboxylate reductase: proC.
  Phosphatidate <=> CDP-diacylglycerol. CTP + Phosphatidate <=> Diphosphate + CDP-diacylglycerol (R01799, EC 2.7.7.41). Catalysed by phosphatidate cytidylyltransferase: cdsA (TPEGAU_0602).
  Phosphatidate <=> 1-Acyl-sn-glycerol 3-phosphate. Phosphatidate + CoA <=> 1-Acyl-sn-glycerol 3-phosphate + Acyl-CoA (R02241, EC 2.3.1.51). Catalysed by 1-acyl-sn-glycerol-3-phosphate acyltransferase: TPEGAU_0361.
  ADP <=> ATP. ATP + NDP <=> ADP + Nucleoside triphosphate (R00331, EC 2.7.4.6). Catalysed by nucleoside-diphosphate kinase: ndk (TPEGAU_1010).
  L-Glutamate 5-semialdehyde <=> L-Glutamyl 5-phosphate. L-Glutamate 5-semialdehyde + Orthophosphate + NADP+ <=> L-Glutamyl 5-phosphate + NADPH + H+ (R03313, EC 1.2.1.41). Catalysed by glutamate-5-semialdehyde dehydrogenase: proA (TPEGAU_0350).
  sn-Glycerol 3-phosphate <=> Glycerone phosphate. sn-Glycerol 3-phosphate + NAD+ <=> Glycerone phosphate + NADH + H+ (R00842, EC 1.1.1.94). Catalysed by glycerol-3-phosphate dehydrogenase (NAD(P)+): gpsA (TPEGAU_1009).
  sn-Glycerol 3-phosphate <=> Glycerone phosphate. sn-Glycerol 3-phosphate + NADP+ <=> Glycerone phosphate + NADPH + H+ (R00844, EC 1.1.1.94). Catalysed by glycerol-3-phosphate dehydrogenase (NAD(P)+): gpsA.
  D-Ribulose 5-phosphate <=> D-Xylulose 5-phosphate (R01529, EC 5.1.3.1). Catalysed by ribulose-phosphate 3-epimerase: rpe (TPEGAU_0945).
  D-Fructose 6-phosphate <=> D-Fructose 1,6-bisphosphate. ATP + D-Fructose 6-phosphate <=> ADP + D-Fructose 1,6-bisphosphate (R00756, EC 2.7.1.11). Catalysed by 6-phosphofructokinase 1: pfk (TPEGAU_0108).
  D-Fructose 1,6-bisphosphate <=> Glycerone phosphate + D-Glyceraldehyde 3-phosphate (R01068, EC 4.1.2.13). Catalysed by fructose-bisphosphate aldolase, class II: fbaB (TPEGAU_0662).
  D-Glyceraldehyde 3-phosphate <=> Glycerone phosphate (R01015, EC 5.3.1.1). Catalysed by triosephosphate isomerase (TIM): tpiA (TPEGAU_0537).
  D-Glyceraldehyde 3-phosphate <=> 3-Phospho-D-glyceroyl phosphate. D-Glyceraldehyde 3-phosphate + Orthophosphate + NAD+ <=> 3-Phospho-D-glyceroyl phosphate + NADH + H+ (R01061, EC 1.2.1.12). Catalysed by glyceraldehyde 3-phosphate dehydrogenase (phosphorylating): gap (TPEGAU_0844).
  D-Glyceraldehyde 3-phosphate + D-Fructose 6-phosphate <=> D-Erythrose 4-phosphate + D-Xylulose 5-phosphate. D-Fructose 6-phosphate + D-Glyceraldehyde 3-phosphate <=> D-Erythrose 4-phosphate + D-Xylulose 5-phosphate (R01067, EC 2.2.1.1). Catalysed by transketolase: tktA (TPEGAU_0560).
  D-Glyceraldehyde 3-phosphate + Sedoheptulose 7-phosphate <=> D-Xylulose 5-phosphate + D-Ribose 5-phosphate. Sedoheptulose 7-phosphate + D-Glyceraldehyde 3-phosphate <=> D-Ribose 5-phosphate + D-Xylulose 5-phosphate (R01641, EC 2.2.1.1). Catalysed by transketolase: tktA.
  D-Ribose 5-phosphate <=> 5-Phospho-alpha-D-ribose 1-diphosphate. ATP + D-Ribose 5-phosphate <=> AMP + 5-Phospho-alpha-D-ribose 1-diphosphate (R01049, EC 2.7.6.1). Catalysed by ribose-phosphate pyrophosphokinase: prs (TPEGAU_0294).
  D-Ribose 5-phosphate <=> D-Ribulose 5-phosphate (R01056, EC 5.3.1.6). Catalysed by ribose 5-phosphate isomerase A: rpiA (TPEGAU_0616).
  D-Fructose 6-phosphate <=> D-Fructose 1,6-bisphosphate. Diphosphate + D-Fructose 6-phosphate <=> Orthophosphate + D-Fructose 1,6-bisphosphate (R00764, EC 2.7.1.90). Catalysed by diphosphate-dependent phosphofructokinase: pfp (TPEGAU_0542).
  D-Glucose 1-phosphate <=> alpha-D-Glucose 6-phosphate (R00959, EC 5.4.2.2). Catalysed by phosphoglucomutase: TPEGAU_0642.
  alpha-D-Glucose 6-phosphate <=> beta-D-Glucose 6-phosphate (R02739, EC 5.3.1.9). Catalysed by glucose-6-phosphate isomerase: pgi (TPEGAU_0475).
  beta-D-Glucose 6-phosphate <=> D-Glucono-1,5-lactone 6-phosphate. beta-D-Glucose 6-phosphate + NADP+ <=> D-Glucono-1,5-lactone 6-phosphate + NADPH + H+ (R02736, EC 1.1.1.363, 1.1.1.49). Catalysed by glucose-6-phosphate 1-dehydrogenase: zwf (TPEGAU_0478).
  D-Glucono-1,5-lactone 6-phosphate <=> 6-Phospho-D-gluconate. D-Glucono-1,5-lactone 6-phosphate + H2O <=> 6-Phospho-D-gluconate (R02035, EC 3.1.1.31). Catalysed by 6-phosphogluconolactonase: TPEGAU_0477.
  6-Phospho-D-gluconate <=> D-Ribulose 5-phosphate. 6-Phospho-D-gluconate + NADP+ <=> D-Ribulose 5-phosphate + CO2 + NADPH + H+ (R01528, EC 1.1.1.44). Catalysed by 6-phosphogluconate dehydrogenase: gnd (TPEGAU_0331).
  6-Phospho-D-gluconate <=> D-Ribulose 5-phosphate. 6-Phospho-D-gluconate + NAD+ <=> D-Ribulose 5-phosphate + CO2 + NADH + H+ (R10221, EC 1.1.1.343). Catalysed by 6-phosphogluconate dehydrogenase: gnd.
  beta-D-Glucose 6-phosphate <=> D-Glucono-1,5-lactone 6-phosphate. beta-D-Glucose 6-phosphate + NAD+ <=> D-Glucono-1,5-lactone 6-phosphate + NADH + H+ (R10907, EC 1.1.1.363). Catalysed by glucose-6-phosphate 1-dehydrogenase: zwf.
  alpha-D-Glucose 6-phosphate <=> beta-D-Fructose 6-phosphate (R02740, EC 5.3.1.9). Catalysed by glucose-6-phosphate isomerase: pgi.
  alpha-D-Glucose 6-phosphate <=> D-Fructose 6-phosphate (R13199, EC 5.3.1.9). Catalysed by glucose-6-phosphate isomerase: pgi.
  D-Glucose 1-phosphate <=> D-Glucose 6-phosphate (R08639, EC 5.4.2.2). Catalysed by phosphoglucomutase: TPEGAU_0642.
  D-Glucose 6-phosphate <=> D-Glucose. ATP + D-Glucose <=> ADP + D-Glucose 6-phosphate (R00299, EC 2.7.1.1). Catalysed by hexokinase: TPEGAU_0505.
  D-Glucose 6-phosphate <=> D-Fructose 6-phosphate (R00771, EC 5.3.1.9). Catalysed by glucose-6-phosphate isomerase: pgi.
  Aminofructose 6-phosphate <=> Iminoerythrose 4-phosphate. Aminofructose 6-phosphate + D-Ribose 5-phosphate <=> Iminoerythrose 4-phosphate + Sedoheptulose 7-phosphate (R06590, EC 2.2.1.1). Catalysed by transketolase: tktA.
  AMP <=> ADP. ATP + AMP <=> 2 ADP (R00127, EC 2.7.4.3). Catalysed by adenylate kinase: adk (TPEGAU_0595).
  Xanthosine 5'-phosphate <=> Xanthosine. Xanthosine 5'-phosphate + H2O <=> Xanthosine + Orthophosphate (R02719, EC 3.1.3.5). Catalysed by 5'/3'-nucleotidase: surE (TPEGAU_0419); 5'-nucleotidase / UDP-sugar diphosphatase: ushA (TPEGAU_0104).
  Xanthosine <=> Xanthine. Xanthosine + Orthophosphate <=> Xanthine + alpha-D-Ribose 1-phosphate (R02297, EC 2.4.2.1). Catalysed by purine-nucleoside phosphorylase: deoD (TPEGAU_0734).
  L-Asparagine <=> L-Aspartate. ATP + L-Aspartate + Ammonia <=> AMP + Diphosphate + L-Asparagine (R00483, EC 6.3.1.1). Catalysed by aspartate--ammonia ligase: asnA (TPEGAU_0556).
  beta-D-Glucose <=> beta-D-Glucose 6-phosphate. ATP + beta-D-Glucose <=> ADP + beta-D-Glucose 6-phosphate (R01600, EC 2.7.1.1). Catalysed by hexokinase: TPEGAU_0505.
  Apo-[acyl-carrier protein] <=> Acyl-carrier protein. CoA + Apo-[acyl-carrier protein] <=> Adenosine 3',5'-bisphosphate + Acyl-carrier protein (R01625, EC 2.7.8.7). Catalysed by holo-[acyl-carrier protein] synthase: acpS (TPEGAU_0828).
  alpha-D-Glucose <=> alpha-D-Glucose 6-phosphate. ATP + alpha-D-Glucose <=> ADP + alpha-D-Glucose 6-phosphate (R01786, EC 2.7.1.1). Catalysed by hexokinase: TPEGAU_0505.
  D-Fructose <=> D-Fructose 6-phosphate. ATP + D-Fructose <=> ADP + D-Fructose 6-phosphate (R00760, EC 2.7.1.1). Catalysed by hexokinase: TPEGAU_0505.

Other genes on the map:
  ppdK (TPEGAU_0746): pyruvate, phosphate dikinase [K01006; EC 2.7.9.1]
